One subsystem of Sphingomonas_sp__Leaf17_SEED_model (roschlec/phdproject), a genome-scale metabolic model of Sphingomonas sp. Leaf17: 7 reactions and 5 genes.
The model file names no subsystems; reactions are grouped by the subsystem or pathway that their identifiers have in BiGG, VMH, KEGG or MetaCyc, so a group may be only a fragment of its pathway.

reaction | equation | compartment | EC | gene rule | PMID
UDP N acetylmuramoyl L alanyl D glutamate L lysine gamma ligase ADP forming | ATP + L-Lysine + UDP-N-acetylmuramoyl-L-alanyl-D-glutamate <=> ADP + Phosphate + H+ + UDP-N-acetylmuramoyl-L-alanyl-D-glutamyl-L-lysine | cytosol_0 | 6.3.2.7 | fig|1735683.4.peg.1478 | -
Undecaprenyl-diphosphate phosphohydrolase | H2O + Bactoprenyl diphosphate => Phosphate + 2 H+ + Undecaprenylphosphate | cytosol_0 | 3.6.1.27 | fig|1735683.4.peg.2794 | -
UDPMurAcoyl L Ala D gamma Glu L Lys D Ala D Ala undecaprenyl phosphate phospho N acetylmuramoyl pentapeptide transferase | Undecaprenylphosphate + UDPMurAc(oyl-L-Ala-D-gamma-Glu-L-Lys-D-Ala-D-Ala) <=> UMP + MurAc(oyl-L-Ala-D-gamma-Glu-L-Lys-D-Ala-D-Ala)-diphospho- undecaprenol | cytosol_0 | 2.7.8.13 | fig|1735683.4.peg.166 | -
UDP N acetylmuramoyl L alanyl gamma D glutamyl meso 2 6 diaminopimeloyl D alanyl D alanine undecaprenyl phosphate phospho N acetylmuramoyl pentapeptide transferase | Undecaprenylphosphate + UDP-N-acetylmuramoyl-L-alanyl-D-glutamyl-6-carboxy-L-lysyl-D-alanyl- D-alanine <=> UMP + Undecaprenyl-diphospho-N-acetylmuramoyl-L-alanyl-D-glutamyl-meso-2-6-diaminopimeloyl-D-alanyl-D-alanine | cytosol_0 | 2.7.8.13 | fig|1735683.4.peg.166 | -
UDP N acetyl D glucosamine undecaprenyl diphospho N acetylmuramoyl L alanyl gamma D glutamyl meso 2 6 diaminopimeloyl D alanyl D alanine 4 beta N acetylglucosaminlytransferase | UDP-N-acetylglucosamine + Undecaprenyl-diphospho-N-acetylmuramoyl-L-alanyl-D-glutamyl-meso-2-6-diaminopimeloyl-D-alanyl-D-alanine <=> UDP + Undecaprenyl-diphospho-N-acetylmuramoyl--N-acetylglucosamine-L-ala-D-glu-meso-2-6-diaminopimeloyl-D-ala-D-ala | cytosol_0 | 2.4.1.227 | fig|1735683.4.peg.163 | -
UDP N acetyl D glucosamine N acetyl alpha D muramyloyl L Ala gamma D Glu L Lys D Ala D Ala diphosphoundecaprenol 4 beta N acetylglucosaminlytransferase | UDP-N-acetylglucosamine + MurAc(oyl-L-Ala-D-gamma-Glu-L-Lys-D-Ala-D-Ala)-diphospho- undecaprenol <=> UDP + Undecaprenyl-diphospho-N-acetylmuramoyl-(N-acetylglucosamine)-L-alanyl-gamma-D-glutamyl-L-lysyl-D-alanyl-D-alanine | cytosol_0 | 2.4.1.227 | fig|1735683.4.peg.163 | -
Undecaprenyl diphospho N acetylmuramoyl N acetylglucosamine L alanyl gamma D glutamyl L lysyl D alanyl D alanine ammonia ligase ADP forming | ATP + NH3 + Undecaprenyl-diphospho-N-acetylmuramoyl-(N-acetylglucosamine)-L-alanyl-gamma-D-glutamyl-L-lysyl-D-alanyl-D-alanine => ADP + Phosphate + H+ + Undecaprenyl-diphospho-N-acetylmuramoyl-(N-acetylglucosamine)-L-alanyl-D-isoglutaminyl-L-lysyl-D-alanyl-D-alanine | cytosol_0 | 6.3.5.- | fig|1735683.4.peg.1556 | -

Subsystem: Peptidoglycan biosynthesis